Biosynthesis of nucleotide sugars - Pontimonas salivibrio
KEGG pathway psai01250
Organism: Pontimonas salivibrio (Prokaryotes > Bacteria > Actinomycetota > Pontimonas)
Genes are placed on KEGG's reference pathway by orthology. The organism may not use every step.
Only part of this genome's gene assignments is listed here.
Class: Pathway map

[UDP-MurNAc biosynthesis, Fru-6P => UDP-MurNAc (module M00995, complete in this genome)]
1) D-Fructose 6-phosphate => D-Glucosamine 6-phosphate. L-Glutamine + D-Fructose 6-phosphate <=> L-Glutamate + D-Glucosamine 6-phosphate (R00768, EC 2.6.1.16). Catalysed by glutamine---fructose-6-phosphate transaminase (isomerizing): C3B54_11344.
2) D-Glucosamine 6-phosphate => alpha-D-Glucosamine 1-phosphate. alpha-D-Glucosamine 1-phosphate <=> D-Glucosamine 6-phosphate (R02060, EC 5.4.2.10). Catalysed by phosphoglucosamine mutase: C3B54_11342.
3) alpha-D-Glucosamine 1-phosphate => N-Acetyl-alpha-D-glucosamine 1-phosphate. Acetyl-CoA + alpha-D-Glucosamine 1-phosphate <=> CoA + N-Acetyl-alpha-D-glucosamine 1-phosphate (R05332, EC 2.3.1.157). Catalysed by bifunctional UDP-N-acetylglucosamine pyrophosphorylase / glucosamine-1-phosphate N-acetyltransferase: C3B54_11504.
4) N-Acetyl-alpha-D-glucosamine 1-phosphate => UDP-N-acetyl-alpha-D-glucosamine. UTP + N-Acetyl-alpha-D-glucosamine 1-phosphate <=> Diphosphate + UDP-N-acetyl-alpha-D-glucosamine (R00416, EC 2.7.7.23). Catalysed by bifunctional UDP-N-acetylglucosamine pyrophosphorylase / glucosamine-1-phosphate N-acetyltransferase: C3B54_11504.
5) UDP-N-acetyl-alpha-D-glucosamine => UDP-N-acetyl-3-(1-carboxyvinyl)-D-glucosamine. Phosphoenolpyruvate + UDP-N-acetyl-alpha-D-glucosamine <=> UDP-N-acetyl-3-(1-carboxyvinyl)-D-glucosamine + Orthophosphate (R00660, EC 2.5.1.7). Catalysed by UDP-N-acetylglucosamine 1-carboxyvinyltransferase: C3B54_11570.
6) UDP-N-acetyl-3-(1-carboxyvinyl)-D-glucosamine => UDP-N-acetylmuramate. UDP-N-acetylmuramate + NAD+ <=> UDP-N-acetyl-3-(1-carboxyvinyl)-D-glucosamine + NADH + H+ (R03191, EC 1.3.1.98). Catalysed by UDP-N-acetylmuramate dehydrogenase: C3B54_1114. Alternatively: UDP-N-acetylmuramate + NADP+ <=> UDP-N-acetyl-3-(1-carboxyvinyl)-D-glucosamine + NADPH + H+ (R03192, EC 1.3.1.98). Catalysed by UDP-N-acetylmuramate dehydrogenase: C3B54_1114.

[GDP-Man biosynthesis, Fru-6P => GDP-Man (module M01000, complete in this genome)]
1) D-Fructose 6-phosphate <=> D-Mannose 6-phosphate. D-Mannose 6-phosphate <=> D-Fructose 6-phosphate (R00772, EC 5.3.1.8). Catalysed by mannose-6-phosphate isomerase: C3B54_111623.
2) D-Mannose 6-phosphate <=> D-Mannose 1-phosphate (R01818, EC 5.4.2.8). Catalysed by phosphomannomutase: C3B54_111616, C3B54_111662.
3) D-Mannose 1-phosphate => GDP-mannose. GTP + D-Mannose 1-phosphate <=> Diphosphate + GDP-mannose (R00885, EC 2.7.7.13). Catalysed by mannose-1-phosphate guanylyltransferase: C3B54_111671.

[GDP-L-Fuc biosynthesis, GDP-Man => GDP-L-Fuc (module M01016, complete in this genome)]
1) GDP-mannose => GDP-4-dehydro-6-deoxy-D-mannose. GDP-mannose <=> GDP-4-dehydro-6-deoxy-D-mannose + H2O (R00888, EC 4.2.1.47). Catalysed by GDPmannose 4,6-dehydratase: C3B54_111646.
2) GDP-4-dehydro-6-deoxy-D-mannose => GDP-L-fucose. GDP-L-fucose + NADP+ <=> GDP-4-dehydro-6-deoxy-D-mannose + NADPH + H+ (R05692, EC 1.1.1.271). Catalysed by GDP-L-fucose synthase: C3B54_111648.

[UDP-Glc biosynthesis, Glc => UDP-Glc (module M00549, partly present)]
1) alpha-D-Glucose => alpha-D-Glucose 6-phosphate. ATP + alpha-D-Glucose <=> ADP + alpha-D-Glucose 6-phosphate (R01786, EC 2.7.1.2). Catalysed by glucokinase: C3B54_11963. Alternatively: Polyphosphate + alpha-D-Glucose <=> Polyphosphate + alpha-D-Glucose 6-phosphate (R02189, EC 2.7.1.63). Catalysed by polyphosphate glucokinase: C3B54_11912.
2) alpha-D-Glucose 6-phosphate => D-Glucose 1-phosphate. Reaction R00959.
3) D-Glucose 1-phosphate => UDP-glucose. UTP + D-Glucose 1-phosphate <=> Diphosphate + UDP-glucose (R00289, EC 2.7.7.9). Catalysed by UTP--glucose-1-phosphate uridylyltransferase: C3B54_11447.

[dTDP-L-Rha biosynthesis, Glc-1P => dTDP-L-Rha (module M00793, partly present)]
1) D-Glucose 1-phosphate => dTDP-glucose. dTTP + D-Glucose 1-phosphate <=> Diphosphate + dTDP-glucose (R02328, EC 2.7.7.24). Catalysed by glucose-1-phosphate thymidylyltransferase: C3B54_111637.
2) dTDP-glucose => dTDP-4-oxo-6-deoxy-D-glucose. dTDP-glucose <=> dTDP-4-oxo-6-deoxy-D-glucose + H2O (R06513, EC 4.2.1.46). Catalysed by dTDP-glucose 4,6-dehydratase: C3B54_111639.
3) dTDP-4-oxo-6-deoxy-D-glucose => dTDP-4-dehydro-beta-L-rhamnose. Reaction R06514.
4) dTDP-4-dehydro-beta-L-rhamnose => dTDP-L-rhamnose. dTDP-L-rhamnose + NADP+ <=> dTDP-4-dehydro-beta-L-rhamnose + NADPH + H+ (R02777, EC 1.1.1.133). Catalysed by dTDP-4-dehydrorhamnose reductase: C3B54_111640.

[UDP-Xyl/L-Ara biosynthesis, UDP-Glc => UDP-Xyl => UDP-L-Ala (module M00997, partly present)]
1) UDP-glucose => UDP-glucuronate. UDP-glucose + H2O + 2 NAD+ <=> UDP-glucuronate + 2 NADH + 2 H+ (R00286, EC 1.1.1.22). Catalysed by UDPglucose 6-dehydrogenase: C3B54_111679.
2) UDP-glucuronate => UDP-D-xylose. UDP-glucuronate <=> UDP-D-xylose + CO2 (R01384, EC 4.1.1.35). Catalysed by UDP-glucuronate decarboxylase: C3B54_11273.
3) UDP-D-xylose <=> UDP-L-arabinose. Reaction R01473.

[Further reactions]
N-Acetyl-D-mannosamine 6-phosphate => N-Acetylneuraminate 9-phosphate. N-Acetylneuraminate 9-phosphate + Orthophosphate <=> N-Acetyl-D-mannosamine 6-phosphate + Phosphoenolpyruvate + H2O (R04435, EC 2.5.1.56). Catalysed by N-acetylneuraminate synthase: C3B54_111626.
N-Acetyl-D-mannosamine => N-Acetylneuraminate. N-Acetylneuraminate + Orthophosphate <=> N-Acetyl-D-mannosamine + Phosphoenolpyruvate + H2O (R01804, EC 2.5.1.56). Catalysed by N-acetylneuraminate synthase: C3B54_111626.
alpha-D-Galactose => alpha-D-Galactose 1-phosphate. ATP + alpha-D-Galactose <=> ADP + alpha-D-Galactose 1-phosphate (R01092, EC 2.7.1.6). Catalysed by galactokinase: C3B54_111724.
UDP-glucose <=> UDP-alpha-D-galactose (R00291, EC 5.1.3.2). Catalysed by UDP-glucose 4-epimerase: C3B54_111622.
D-Glucose 1-phosphate => ADP-glucose. ATP + D-Glucose 1-phosphate <=> Diphosphate + ADP-glucose (R00948, EC 2.7.7.27). Catalysed by glucose-1-phosphate adenylyltransferase: C3B54_111037.
alpha-D-Glucose 6-phosphate <=> D-Fructose 6-phosphate (R13199, EC 5.3.1.9). Catalysed by glucose-6-phosphate isomerase: C3B54_111051.
D-Fructose => D-Fructose 6-phosphate. ATP + D-Fructose <=> ADP + D-Fructose 6-phosphate (R00760, EC 2.7.1.4). Catalysed by fructokinase: C3B54_111010.

[Modules complete in this genome]
UDP-GlcNAc biosynthesis, prokaryotes, Fru-6P => UDP-GlcNAc (M00909)
UDP-MurNAc biosynthesis, Fru-6P => UDP-MurNAc (M00995)
GDP-L-Fuc biosynthesis, GDP-Man => GDP-L-Fuc (M01016)
GDP-Man biosynthesis, Fru-6P => GDP-Man (M01000)
